A KEGG organism pathway
Organism: Buttiauxella selenatireducens (Prokaryotes > Bacteria > Enterobacteria > Buttiauxella)
The steps and any description are KEGG's general ones. This genome's genes are matched to them by orthology.
Only part of this genome's gene assignments is listed here. (part 5 of 8)

Reaction sequence 74 (genes listed for only part of it):
1) D-Glyceraldehyde 3-phosphate + Pyruvate <=> 1-Deoxy-D-xylulose 5-phosphate. Pyruvate + D-Glyceraldehyde 3-phosphate <=> 1-Deoxy-D-xylulose 5-phosphate + CO2 (R05636, EC 2.2.1.7). Catalysed by 1-deoxy-D-xylulose-5-phosphate synthase: dxs (RHD99_19000).
2) 1-Deoxy-D-xylulose 5-phosphate <=> 2-C-Methyl-D-erythritol 4-phosphate. 2-C-Methyl-D-erythritol 4-phosphate + NADP+ <=> 1-Deoxy-D-xylulose 5-phosphate + NADPH + H+ (R05688, EC 1.1.1.267). Catalysed by 1-deoxy-D-xylulose-5-phosphate reductoisomerase: ispC (RHD99_19710).
3) 2-C-Methyl-D-erythritol 4-phosphate <=> 4-(Cytidine 5'-diphospho)-2-C-methyl-D-erythritol. 2-C-Methyl-D-erythritol 4-phosphate + CTP <=> 4-(Cytidine 5'-diphospho)-2-C-methyl-D-erythritol + Diphosphate (R05633, EC 2.7.7.60). Catalysed by 2-C-methyl-D-erythritol 4-phosphate cytidylyltransferase: ispD (RHD99_04505).
4) 4-(Cytidine 5'-diphospho)-2-C-methyl-D-erythritol <=> 2-Phospho-4-(cytidine 5'-diphospho)-2-C-methyl-D-erythritol. 4-(Cytidine 5'-diphospho)-2-C-methyl-D-erythritol + ATP <=> 2-Phospho-4-(cytidine 5'-diphospho)-2-C-methyl-D-erythritol + ADP (R05634, EC 2.7.1.148). Catalysed by 4-diphosphocytidyl-2-C-methyl-D-erythritol kinase: ispE (RHD99_13220).
5) 2-Phospho-4-(cytidine 5'-diphospho)-2-C-methyl-D-erythritol <=> 2-C-Methyl-D-erythritol 2,4-cyclodiphosphate. 2-Phospho-4-(cytidine 5'-diphospho)-2-C-methyl-D-erythritol <=> 2-C-Methyl-D-erythritol 2,4-cyclodiphosphate + CMP (R05637, EC 4.6.1.12). Catalysed by 2-C-methyl-D-erythritol 2,4-cyclodiphosphate synthase: ispF (RHD99_04510).
6) 2-C-Methyl-D-erythritol 2,4-cyclodiphosphate <=> 1-Hydroxy-2-methyl-2-butenyl 4-diphosphate. 2-C-Methyl-D-erythritol 2,4-cyclodiphosphate + 2 Reduced ferredoxin <=> 1-Hydroxy-2-methyl-2-butenyl 4-diphosphate + H2O + 2 Oxidized ferredoxin (R08689, EC 1.17.7.1). Catalysed by (E)-4-hydroxy-3-methylbut-2-enyl-diphosphate synthase: ispG (RHD99_05845). Alternatively: 1-Hydroxy-2-methyl-2-butenyl 4-diphosphate + H2O + Oxidized flavodoxin <=> 2-C-Methyl-D-erythritol 2,4-cyclodiphosphate + Reduced flavodoxin (R10859, EC 1.17.7.3). Catalysed by (E)-4-hydroxy-3-methylbut-2-enyl-diphosphate synthase: ispG.
7) 1-Hydroxy-2-methyl-2-butenyl 4-diphosphate <=> Isopentenyl diphosphate. 1-Hydroxy-2-methyl-2-butenyl 4-diphosphate + 2 Reduced ferredoxin + 2 H+ <=> Isopentenyl diphosphate + 2 Oxidized ferredoxin + H2O (R05884, EC 1.17.7.4). Catalysed by 4-hydroxy-3-methylbut-2-en-1-yl diphosphate reductase: ispH (RHD99_03260).
8) Isopentenyl diphosphate <=> Dimethylallyl diphosphate. Reaction R01123.

Reaction sequence 75 (genes listed for only part of it):
1) L-Glutamine <=> Carbamoyl phosphate. 2 ATP + L-Glutamine + HCO3- + H2O <=> 2 ADP + Orthophosphate + L-Glutamate + Carbamoyl phosphate (R00575, EC 6.3.5.5). Catalysed by carbamoyl-phosphate synthase large subunit: carB (RHD99_03350); carbamoyl-phosphate synthase small subunit: carA (RHD99_03345).
2) Carbamoyl phosphate <=> N-Carbamoyl-L-aspartate. Carbamoyl phosphate + L-Aspartate <=> Orthophosphate + N-Carbamoyl-L-aspartate (R01397, EC 2.1.3.2). Catalysed by aspartate carbamoyltransferase catalytic subunit: pyrB (RHD99_02655); aspartate carbamoyltransferase regulatory subunit: pyrI (RHD99_02650).
3) N-Carbamoyl-L-aspartate <=> (S)-Dihydroorotate. Reaction R01993.
4) (S)-Dihydroorotate <=> Orotate. (S)-Dihydroorotate + Quinone <=> Orotate + Hydroquinone (R01868, EC 1.3.5.2). Catalysed by dihydroorotate dehydrogenase: pyrD (RHD99_16360).
5) Orotate + 5-Phospho-alpha-D-ribose 1-diphosphate <=> Orotidine 5'-phosphate. Orotidine 5'-phosphate + Diphosphate <=> Orotate + 5-Phospho-alpha-D-ribose 1-diphosphate (R01870, EC 2.4.2.10). Catalysed by orotate phosphoribosyltransferase: pyrE (RHD99_23545).
6) Orotidine 5'-phosphate <=> UMP. Orotidine 5'-phosphate <=> UMP + CO2 (R00965, EC 4.1.1.23). Catalysed by orotidine-5'-phosphate decarboxylase: pyrF (RHD99_10915).

Reaction sequence 76 (genes listed for only part of it):
1) Oxaloacetate + Propanoyl-CoA <=> 2-Methylcitrate. Reaction R00931.
2) 2-Methylcitrate <=> 2-Methyl-trans-aconitate. Reaction R11263.
3) 2-Methyl-trans-aconitate <=> (Z)-But-2-ene-1,2,3-tricarboxylate. Reaction R11264.
4) (Z)-But-2-ene-1,2,3-tricarboxylate <=> (2S,3R)-3-Hydroxybutane-1,2,3-tricarboxylate. (2S,3R)-3-Hydroxybutane-1,2,3-tricarboxylate <=> (Z)-But-2-ene-1,2,3-tricarboxylate + H2O (R04425, EC 4.2.1.99). Catalysed by aconitate hydratase 2 / 2-methylisocitrate dehydratase: acnB; aconitate hydratase A / 2-methylisocitrate dehydratase: acnA.
5) (2S,3R)-3-Hydroxybutane-1,2,3-tricarboxylate <=> Succinate. (2S,3R)-3-Hydroxybutane-1,2,3-tricarboxylate <=> Pyruvate + Succinate (R00409, EC 4.1.3.30). Catalysed by isocitrate/methylisocitrate lyase: aceA.
6) Succinate <=> Fumarate. Reaction R02164 (sdhA, sdhC, sdhD, frdA, RHD99_21530, frdC, frdD), as in step 8 of reaction sequence 4.
7) Fumarate <=> (S)-Malate. Reaction R01082 (fumD, fumC), as in step 9 of reaction sequence 4.
8) (S)-Malate <=> Oxaloacetate. Reaction R00342 (mdh), as in step 10 of reaction sequence 4.

Reaction sequence 77 (genes listed for only part of it):
1) Xanthine <=> Urate. Reaction R02103 or R02107.
2) Urate <=> 5-Hydroxyisourate. Urate + NADH + H+ + Oxygen <=> 5-Hydroxyisourate + NAD+ + H2O (R09514, EC 1.14.13.113). Catalysed by FAD-dependent urate hydroxylase: hpxO (RHD99_12525).
3) 5-Hydroxyisourate <=> 5-Hydroxy-2-oxo-4-ureido-2,5-dihydro-1H-imidazole-5-carboxylate. 5-Hydroxyisourate + H2O <=> 5-Hydroxy-2-oxo-4-ureido-2,5-dihydro-1H-imidazole-5-carboxylate (R06601, EC 3.5.2.17). Catalysed by 5-hydroxyisourate hydrolase: uraH (RHD99_19430).
4) 5-Hydroxy-2-oxo-4-ureido-2,5-dihydro-1H-imidazole-5-carboxylate <=> (S)-Allantoin. 5-Hydroxy-2-oxo-4-ureido-2,5-dihydro-1H-imidazole-5-carboxylate <=> (S)-Allantoin + CO2 (R06604, EC 4.1.1.97). Catalysed by 2-oxo-4-hydroxy-4-carboxy-5-ureidoimidazoline decarboxylase: uraD (RHD99_19435).
5) (S)-Allantoin <=> Allantoate. (S)-Allantoin + H2O <=> Allantoate (R02425, EC 3.5.2.5). Catalysed by allantoinase: puuE (RHD99_19475).
6) Allantoate <=> Urea. Reaction R02422.

Reaction sequence 78 (genes listed for only part of it):
1) AMP <=> IMP. Reaction R00181.
2) IMP <=> Inosine. IMP + H2O <=> Inosine + Orthophosphate (R01126, EC 3.1.3.5, 3.1.3.-). Catalysed by 5'/3'-nucleotidase: surE (RHD99_04520), surE (RHD99_17105); 5'-nucleotidase / UDP-sugar diphosphatase: ushA (RHD99_18605); GMP/IMP 5'-nucleotidase: yrfG (RHD99_01525).
3) From the substrate of step 1: AMP <=> Adenosine. AMP + H2O <=> Adenosine + Orthophosphate (R00183, EC 3.1.3.5). Catalysed by 5'/3'-nucleotidase: surE; 5'-nucleotidase / UDP-sugar diphosphatase: ushA.
4) Adenosine <=> Inosine. Adenosine + H2O <=> Inosine + Ammonia (R01560, EC 3.5.4.4). Catalysed by adenosine deaminase: add (RHD99_12800); purine-nucleoside/S-methyl-5'-thioadenosine phosphorylase / adenosine deaminase: yfiH (RHD99_05200).
5) Inosine <=> Hypoxanthine. Inosine + Orthophosphate <=> Hypoxanthine + alpha-D-Ribose 1-phosphate (R01863, EC 2.4.2.1). Catalysed by purine-nucleoside phosphorylase: xapA (RHD99_16790); purine-nucleoside phosphorylase: deoD (RHD99_03045); purine-nucleoside/S-methyl-5'-thioadenosine phosphorylase / adenosine deaminase: yfiH; purine/pyrimidine-nucleoside phosphorylase: ppnP (RHD99_19200).
6) Hypoxanthine <=> Xanthine. Reaction R01768 or R01769.
7) Xanthine <=> Urate. Reaction R02103 or R02107.

Reaction sequence 79 (genes listed for only part of it):
1) Tetrahydrofolate <=> 5,10-Methylenetetrahydrofolate. 5,10-Methylenetetrahydrofolate + Glycine + H2O <=> Tetrahydrofolate + L-Serine (R00945, EC 2.1.2.1). Catalysed by glycine hydroxymethyltransferase: glyA (RHD99_05685).
2) 5,10-Methylenetetrahydrofolate <=> 5,10-Methenyltetrahydrofolate. 5,10-Methylenetetrahydrofolate + NADP+ <=> 5,10-Methenyltetrahydrofolate + NADPH (R01220, EC 1.5.1.5). Catalysed by methylenetetrahydrofolate dehydrogenase (NADP+) / methenyltetrahydrofolate cyclohydrolase: folD (RHD99_17985).
3) 5,10-Methenyltetrahydrofolate <=> 10-Formyltetrahydrofolate. 5,10-Methenyltetrahydrofolate + H2O <=> 10-Formyltetrahydrofolate + H+ (R01655, EC 3.5.4.9). Catalysed by methylenetetrahydrofolate dehydrogenase (NADP+) / methenyltetrahydrofolate cyclohydrolase: folD.
4) 10-Formyltetrahydrofolate <=> Tetrahydrofolate. Reaction R00943.

Reaction sequence 80 (genes listed for only part of it):
1) Pyruvate <=> (R)-2-Methylmalate. Reaction R07399.
2) (R)-2-Methylmalate <=> 2-Methylmaleate. (R)-2-Methylmalate <=> 2-Methylmaleate + H2O (R03896, EC 4.2.1.35). Catalysed by 3-isopropylmalate/(R)-2-methylmalate dehydratase large subunit: leuC; 3-isopropylmalate/(R)-2-methylmalate dehydratase small subunit: leuD.
3) 2-Methylmaleate <=> D-erythro-3-Methylmalate. 2-Methylmaleate + H2O <=> D-erythro-3-Methylmalate (R03898, EC 4.2.1.35). Catalysed by 3-isopropylmalate/(R)-2-methylmalate dehydratase large subunit: leuC; 3-isopropylmalate/(R)-2-methylmalate dehydratase small subunit: leuD.
4) D-erythro-3-Methylmalate <=> 2-Oxobutanoate. 2-Oxobutanoate + CO2 + NADH + H+ <=> D-erythro-3-Methylmalate + NAD+ (R00994, EC 1.1.1.85). Catalysed by 3-isopropylmalate dehydrogenase: leuB.

Reaction sequence 81 (genes listed for only part of it):
1) L-Methionine <=> S-Adenosyl-L-methionine. Orthophosphate + Diphosphate + S-Adenosyl-L-methionine <=> ATP + L-Methionine + H2O (R00177, EC 2.5.1.6). Catalysed by S-adenosylmethionine synthetase: metK (RHD99_03545).
2) S-Adenosyl-L-methionine <=> S-Adenosyl-L-homocysteine. Reaction R10404.
3) S-Adenosyl-L-homocysteine <=> S-Ribosyl-L-homocysteine. S-Adenosyl-L-homocysteine + H2O <=> S-Ribosyl-L-homocysteine + Adenine (R00194, EC 3.2.2.9). Catalysed by adenosylhomocysteine nucleosidase: RHD99_21230.
4) S-Ribosyl-L-homocysteine <=> L-Homocysteine. S-Ribosyl-L-homocysteine <=> (S)-4,5-Dihydroxypentane-2,3-dione + L-Homocysteine (R01291, EC 4.4.1.21). Catalysed by S-ribosylhomocysteine lyase: luxS (RHD99_04630).
5) L-Homocysteine <=> L-Cystathionine. Reaction R10305.
6) L-Cystathionine <=> L-Cysteine. Reaction R01001.

Reaction sequence 82 (genes listed for only part of it):
1) GMP <=> Guanosine. GMP + H2O <=> Guanosine + Orthophosphate (R01227, EC 3.1.3.5, 3.1.3.-). Catalysed by 5'/3'-nucleotidase: surE; 5'-nucleotidase / UDP-sugar diphosphatase: ushA; GMP/IMP 5'-nucleotidase: yrfG.
2) Guanosine <=> Guanine. Guanosine + Orthophosphate <=> Guanine + alpha-D-Ribose 1-phosphate (R02147, EC 2.4.2.1). Catalysed by purine-nucleoside phosphorylase: xapA; purine-nucleoside phosphorylase: deoD; purine-nucleoside/S-methyl-5'-thioadenosine phosphorylase / adenosine deaminase: yfiH; purine/pyrimidine-nucleoside phosphorylase: ppnP.
3) Guanine <=> Xanthine. Guanine + H2O <=> Xanthine + Ammonia (R01676, EC 3.5.4.3). Catalysed by guanine deaminase: guaD (RHD99_10735).
4) Xanthine <=> Urate. Reaction R02103 or R02107.

Reaction sequence 83 (genes listed for only part of it):
1) L-Glutamate <=> 4-Aminobutanoate. L-Glutamate <=> 4-Aminobutanoate + CO2 (R00261, EC 4.1.1.15). Catalysed by glutamate decarboxylase: RHD99_21915.
2) 4-Aminobutanoate <=> Succinate semialdehyde. 4-Aminobutanoate + 2-Oxoglutarate <=> Succinate semialdehyde + L-Glutamate (R01648, EC 2.6.1.19). Catalysed by 4-aminobutyrate aminotransferase: puuE (RHD99_10385); 4-aminobutyrate aminotransferase / (S)-3-amino-2-methylpropionate transaminase / 5-aminovalerate transaminase: gabT.
3) Succinate semialdehyde <=> Succinate. Reaction R00713 or R00714.

Reaction sequence 84 (genes listed for only part of it):
1) Dimethylallyl diphosphate + Isopentenyl diphosphate <=> Geranyl diphosphate. Dimethylallyl diphosphate + Isopentenyl diphosphate <=> Diphosphate + Geranyl diphosphate (R01658, EC 2.5.1.1). Catalysed by farnesyl diphosphate synthase: ispA (RHD99_18995).
2) Geranyl diphosphate + Isopentenyl diphosphate <=> trans,trans-Farnesyl diphosphate. Geranyl diphosphate + Isopentenyl diphosphate <=> Diphosphate + trans,trans-Farnesyl diphosphate (R02003, EC 2.5.1.10). Catalysed by farnesyl diphosphate synthase: ispA.
3) trans,trans-Farnesyl diphosphate + Isopentenyl diphosphate <=> Geranylgeranyl diphosphate. Reaction R02061.

Reaction sequence 85 (genes listed for only part of it):
1) L-Arginine <=> Agmatine. L-Arginine <=> Agmatine + CO2 (R00566, EC 4.1.1.19). Catalysed by arginine decarboxylase: speA (RHD99_03555).
2) Agmatine <=> Putrescine. Agmatine + H2O <=> Putrescine + Urea (R01157, EC 3.5.3.11). Catalysed by agmatinase: speB (RHD99_03560), speB (RHD99_20645).
3) New starting compound: S-Adenosyl-L-methionine <=> S-Adenosylmethioninamine. Reaction R00178.
4) S-Adenosylmethioninamine + Putrescine <=> Spermidine. Reaction R01920.

Reaction sequence 86 (genes listed for only part of it):
1) Sedoheptulose 7-phosphate <=> D-glycero-alpha-D-manno-Heptose 7-phosphate (R09769, EC 5.3.1.28). Catalysed by D-sedoheptulose 7-phosphate isomerase: lpcA.
2) D-glycero-alpha-D-manno-Heptose 7-phosphate <=> D-glycero-alpha-D-manno-Heptose 1,7-bisphosphate. Reaction R09770.
3) D-glycero-alpha-D-manno-Heptose 1,7-bisphosphate <=> D-glycero-alpha-D-manno-Heptose 1-phosphate. D-glycero-alpha-D-manno-Heptose 1,7-bisphosphate + H2O <=> D-glycero-alpha-D-manno-Heptose 1-phosphate + Orthophosphate (R09771, EC 3.1.3.83). Catalysed by D-glycero-D-manno-heptose 1,7-bisphosphate phosphatase: gmhB.
4) D-glycero-alpha-D-manno-Heptose 1-phosphate <=> GDP-D-glycero-alpha-D-manno-heptose. Reaction R09772.

Further reactions:
- Acetyl-CoA <=> Malonyl-CoA. ATP + Acetyl-CoA + HCO3- <=> ADP + Orthophosphate + Malonyl-CoA (R00742, EC 6.4.1.2). Catalysed by acetyl-CoA carboxylase, biotin carboxylase subunit: accC (RHD99_02135); acetyl-CoA carboxylase carboxyl transferase subunit beta: accD (RHD99_06760); acetyl-CoA carboxylase biotin carboxyl carrier protein: accB (RHD99_02140); acetyl-CoA/propionyl-CoA/long-chain acyl-CoA carboxylase, biotin carboxylase, biotin carboxyl carrier protein: RHD99_04765.
- 3-Oxopropanoate <=> 3-Hydroxypropanoate. 3-Hydroxypropanoate + NADP+ <=> 3-Oxopropanoate + NADPH + H+ (R09289, EC 1.1.1.-). Catalysed by 3-hydroxy acid dehydrogenase / malonic semialdehyde reductase: ydfG (RHD99_10730).
- 3-Hydroxypropionyl-CoA <=> Propenoyl-CoA. 3-Hydroxypropionyl-CoA <=> Propenoyl-CoA + H2O (R03045, EC 4.2.1.17). Catalysed by enoyl-CoA hydratase: paaF; 3-hydroxyacyl-CoA dehydrogenase / enoyl-CoA hydratase / 3-hydroxybutyryl-CoA epimerase: fadJ; 3-hydroxyacyl-CoA dehydrogenase / enoyl-CoA hydratase / 3-hydroxybutyryl-CoA epimerase / enoyl-CoA isomerase: fadB.
- Propanoyl-CoA <=> (S)-Methylmalonyl-CoA. ATP + Propanoyl-CoA + HCO3- <=> ADP + Orthophosphate + (S)-Methylmalonyl-CoA (R01859, EC 6.4.1.3). Catalysed by acetyl-CoA/propionyl-CoA/long-chain acyl-CoA carboxylase, biotin carboxylase, biotin carboxyl carrier protein: RHD99_04765.
- Malonyl-CoA + Acyl-carrier protein <=> Malonyl-[acyl-carrier protein]. Malonyl-CoA + Acyl-carrier protein <=> CoA + Malonyl-[acyl-carrier protein] (R01626, EC 2.3.1.39). Catalysed by [acyl-carrier-protein] S-malonyltransferase: fabD (RHD99_15305).
- 2-Hydroxymuconate <=> gamma-Oxalocrotonate (R03966, EC 5.3.2.6). Catalysed by 4-oxalocrotonate tautomerase: pptA (RHD99_12900).
- Acetaldehyde <=> Acetyl-CoA. Acetaldehyde + CoA + NAD+ <=> Acetyl-CoA + NADH + H+ (R00228, EC 1.2.1.10). Catalysed by acetaldehyde dehydrogenase / alcohol dehydrogenase: adhE (RHD99_13020).
- 2-Hydroxy-5-methyl-cis,cis-muconate <=> 2-Oxo-5-methyl-cis-muconate (R05389, EC 5.3.2.6). Catalysed by 4-oxalocrotonate tautomerase: pptA.
- 3-Oxo-OPC8-CoA <=> OPC6-CoA. OPC6-CoA + Acetyl-CoA <=> CoA + 3-Oxo-OPC8-CoA (R07891, EC 2.3.1.16). Catalysed by acetyl-CoA acyltransferase: fadA.
- 3-Oxo-OPC6-CoA <=> OPC4-CoA. OPC4-CoA + Acetyl-CoA <=> CoA + 3-Oxo-OPC6-CoA (R07895, EC 2.3.1.16). Catalysed by acetyl-CoA acyltransferase: fadA.
- 3-Oxo-OPC4-CoA <=> (+)-7-Isojasmonic acid CoA. (+)-7-Isojasmonic acid CoA + Acetyl-CoA <=> CoA + 3-Oxo-OPC4-CoA (R07899, EC 2.3.1.16). Catalysed by acetyl-CoA acyltransferase: fadA.
- 2-Oxoglutarate <=> L-Glutamate. L-Glutamate + NADP+ + H2O <=> 2-Oxoglutarate + Ammonia + NADPH + H+ (R00248, EC 1.4.1.13, 1.4.1.4). Catalysed by glutamate dehydrogenase (NADP+): gdhA (RHD99_18485); glutamate synthase (NADPH) large chain: gltB (RHD99_02305).
- L-Glutamate <=> L-threo-3-Methylaspartate. L-threo-3-Methylaspartate <=> L-Glutamate (R00262, EC 5.4.99.1). Catalysed by methylaspartate mutase sigma subunit: glmS (RHD99_04825).
- D-Erythrose 4-phosphate + Glycerone phosphate <=> Sedoheptulose 1,7-bisphosphate. Sedoheptulose 1,7-bisphosphate <=> Glycerone phosphate + D-Erythrose 4-phosphate (R01829, EC 4.1.2.13). Catalysed by fructose-bisphosphate aldolase, class II: RHD99_22070; fructose-bisphosphate aldolase, class I: fbaB.
- 5'-Methylthioadenosine <=> 5-Methylthio-D-ribose. 5'-Methylthioadenosine + H2O <=> Adenine + 5-Methylthio-D-ribose (R01401, EC 3.2.2.9). Catalysed by adenosylhomocysteine nucleosidase: RHD99_21230.
- 5'-Methylthioadenosine <=> S-Methyl-5-thio-D-ribose 1-phosphate. 5'-Methylthioadenosine + Orthophosphate <=> Adenine + S-Methyl-5-thio-D-ribose 1-phosphate (R01402, EC 2.4.2.28). Catalysed by purine-nucleoside/S-methyl-5'-thioadenosine phosphorylase / adenosine deaminase: yfiH.
- 4-Methylthio-2-oxobutanoic acid <=> L-Methionine. 4-Methylthio-2-oxobutanoic acid + L-Glutamate <=> L-Methionine + 2-Oxoglutarate (R07396, EC 2.6.1.57). Catalysed by aromatic-amino-acid transaminase: tyrB.
- Cobalt-precorrin 5A <=> Cobalt-precorrin 5B. Cobalt-precorrin 5A + H2O <=> Cobalt-precorrin 5B + Acetaldehyde (R07772, EC 3.7.1.12). Catalysed by cobalt-precorrin 5A hydrolase: cbiG (RHD99_08250).
- Cobalt-precorrin 5B <=> Cobalt-precorrin 6. Cobalt-precorrin 5B + S-Adenosyl-L-methionine <=> Cobalt-precorrin 6 + S-Adenosyl-L-homocysteine (R07773, EC 2.1.1.195). Catalysed by cobalt-precorrin-5B (C1)-methyltransferase: cbiD (RHD99_04865), cbiD (RHD99_08230).
- Cobalt-precorrin 7 <=> Cobalt-precorrin 8. Cobalt-precorrin 7 + S-Adenosyl-L-methionine <=> Cobalt-precorrin 8 + S-Adenosyl-L-homocysteine (R07775, EC 2.1.1.289). Catalysed by cobalt-precorrin-7 (C5)-methyltransferase: cbiE (RHD99_04870).
- Cobalt-precorrin 8 <=> Cobyrinate (R05814, EC 5.4.99.60). Catalysed by precorrin-8X/cobalt-precorrin-8 methylmutase: RHD99_04860.
- Delta1-Piperideine-2-carboxylate <=> L-Pipecolate. L-Pipecolate + NADP+ <=> Delta1-Piperideine-2-carboxylate + NADPH + H+ (R02203, EC 1.5.1.21). Catalysed by delta1-piperideine-2-carboxylate reductase: RHD99_11805.
- Precorrin 8X <=> Hydrogenobyrinate (R05177, EC 5.4.99.61). Catalysed by precorrin-8X/cobalt-precorrin-8 methylmutase: RHD99_04860.
- Hydroxypyruvate <=> D-Glycerate. D-Glycerate + NAD+ <=> Hydroxypyruvate + NADH + H+ (R01388, EC 1.1.1.81). Catalysed by glyoxylate/hydroxypyruvate/2-ketogluconate reductase: ghrB (RHD99_01080); glyoxylate/hydroxypyruvate reductase: ghrA (RHD99_15675).
- D-Glycerate <=> 2-Phospho-D-glycerate. D-Glycerate + ATP <=> 2-Phospho-D-glycerate + ADP (R08572, EC 2.7.1.165). Catalysed by glycerate 2-kinase: garK (RHD99_20875).
- Hydroxypyruvate <=> D-Glycerate. D-Glycerate + NADP+ <=> Hydroxypyruvate + NADPH + H+ (R01392, EC 1.1.1.79, 1.1.1.81). Catalysed by glyoxylate/hydroxypyruvate/2-ketogluconate reductase: ghrB; glyoxylate/hydroxypyruvate reductase: ghrA.
- Uridine <=> alpha-D-Ribose 1-phosphate. Uridine + Orthophosphate <=> Uracil + alpha-D-Ribose 1-phosphate (R01876, EC 2.4.2.2, 2.4.2.3). Catalysed by uridine phosphorylase: udp (RHD99_22750); purine/pyrimidine-nucleoside phosphorylase: ppnP.
- D-Xylulose <=> D-Xylulose 5-phosphate. ATP + D-Xylulose <=> ADP + D-Xylulose 5-phosphate (R01639, EC 2.7.1.17). Catalysed by xylulokinase: xylB (RHD99_00730), RHD99_16165.
- 3,4-Dihydroxy-L-phenylalanine <=> 4,5-seco-Dopa. 3,4-Dihydroxy-L-phenylalanine + Oxygen <=> 4,5-seco-Dopa (R08836, EC 1.13.11.-). Catalysed by 4,5-DOPA dioxygenase extradiol: ygiD (RHD99_20435).
- Coproporphyrin III <=> Fe-coproporphyrin III. Fe-coproporphyrin III + 2 H+ <=> Coproporphyrin III + Fe2+ (R11329, EC 4.99.1.9). Catalysed by protoporphyrin/coproporphyrin ferrochelatase: hemH.
- Pyruvate <=> L-Alanine. L-Alanine + 2-Oxoglutarate <=> Pyruvate + L-Glutamate (R00258, EC 2.6.1.2). Catalysed by alanine-synthesizing transaminase: alaA (RHD99_06885).
- N-Acetyl-L-citrulline <=> L-Citrulline. N-Acetyl-L-citrulline + H2O <=> Acetate + L-Citrulline (R09107, EC 3.5.1.16). Catalysed by acetylornithine deacetylase: argE.
- Indoleglycerol phosphate <=> Indole. Indoleglycerol phosphate <=> Indole + D-Glyceraldehyde 3-phosphate (R02340, EC 4.2.1.20). Catalysed by tryptophan synthase alpha chain: trpA.
- Acetate <=> Acetyl-CoA. ATP + Acetate + CoA <=> AMP + Diphosphate + Acetyl-CoA (R00235, EC 6.2.1.1). Catalysed by acetyl-CoA synthetase: acs (RHD99_22100).
- CO2 <=> Formate. CO2 + Hydrogen <=> Formate (R12754, EC 1.17.98.5). Catalysed by formate dehydrogenase (hydrogenase) / hydrogen-dependent carbon dioxide reductase: fdhF (RHD99_00785), fdhF (RHD99_22085).
- 5,10-Methylenetetrahydrofolate <=> 5-Methyltetrahydrofolate. 5-Methyltetrahydrofolate + NAD+ <=> 5,10-Methylenetetrahydrofolate + NADH + H+ (R07168, EC 1.5.1.54). Catalysed by methylenetetrahydrofolate reductase (NADH): metF (RHD99_23235).
- D-Galactonate <=> 2-Dehydro-3-deoxy-D-galactonate. D-Galactonate <=> 2-Dehydro-3-deoxy-D-galactonate + H2O (R03033, EC 4.2.1.6). Catalysed by galactonate dehydratase: dgoD (RHD99_00075).
- Phosphoenolpyruvate <=> 3-Phosphonopyruvate (R00661, EC 5.4.2.9). Catalysed by phosphoenolpyruvate phosphomutase: aepX (RHD99_08490).
- 3-Phosphonopyruvate <=> Phosphonoacetaldehyde. 3-Phosphonopyruvate <=> Phosphonoacetaldehyde + CO2 (R04053, EC 4.1.1.82). Catalysed by phosphonopyruvate decarboxylase: aepY (RHD99_08495).
- Thiamin monophosphate <=> Thiamine. Thiamin monophosphate + H2O <=> Thiamine + Orthophosphate (R02135, EC 3.1.3.100). Catalysed by ribosome biogenesis GTPase / thiamine phosphate phosphatase: rsgA (RHD99_21505).
- 5,6-Dihydrouracil <=> 3-Ureidopropionate. 5,6-Dihydrouracil + H2O <=> 3-Ureidopropionate (R02269, EC 3.5.2.2). Catalysed by dihydropyrimidinase: hydA (RHD99_11965).
- (R)-5,6-Dihydrothymine <=> (R)-3-Ureidoisobutyrate. (R)-5,6-Dihydrothymine + H2O <=> (R)-3-Ureidoisobutyrate (R03055, EC 3.5.2.2). Catalysed by dihydropyrimidinase: hydA.
- L-Threonine <=> 2-Oxobutanoate. L-Threonine <=> 2-Oxobutanoate + Ammonia (R00996, EC 4.3.1.19). Catalysed by threonine dehydratase: tdcB (RHD99_03635), ilvA (RHD99_23040).
- 7,8-Dihydroneopterin 3'-triphosphate <=> 6-Pyruvoyltetrahydropterin. 7,8-Dihydroneopterin 3'-triphosphate <=> 6-Pyruvoyltetrahydropterin + Triphosphate (R04286, EC 4.2.3.12). Catalysed by 6-pyruvoyltetrahydropterin/6-carboxytetrahydropterin synthase: queD.
- Ammonia <=> L-Glutamine. ATP + L-Glutamate + Ammonia <=> ADP + Orthophosphate + L-Glutamine (R00253, EC 6.3.1.2). Catalysed by glutamine synthetase: glnA (RHD99_23635).
- Very-long-chain acyl-CoA <=> Very-long-chain alpha-carboxyacyl-CoA. ATP + Very-long-chain acyl-CoA + HCO3- <=> ADP + Orthophosphate + Very-long-chain alpha-carboxyacyl-CoA (R13256, EC 6.4.1.-). Catalysed by acetyl-CoA/propionyl-CoA/long-chain acyl-CoA carboxylase, biotin carboxylase, biotin carboxyl carrier protein: RHD99_04765.
- (2R)-3-Sulfolactate <=> 3-Sulfopyruvate. (2R)-3-Sulfolactate + NAD+ <=> 3-Sulfopyruvate + NADH + H+ (R07136, EC 1.1.1.37). Catalysed by malate dehydrogenase: mdh.
- D-Glucuronate <=> D-Fructuronate (R01482, EC 5.3.1.12). Catalysed by glucuronate isomerase: uxaC (RHD99_20780).
- O-Phospho-L-homoserine <=> L-Threonine. O-Phospho-L-homoserine + H2O <=> L-Threonine + Orthophosphate (R01466, EC 4.2.3.1). Catalysed by threonine synthase: thrC (RHD99_03155).
- Reduced FMN <=> FMN. Reduced FMN + NAD+ <=> FMN + NADH + H+ (R05705, EC 1.5.1.41). Catalysed by NAD(P)H-flavin reductase: fre (RHD99_22690).
- D-Galacturonate <=> D-Tagaturonate (R01983, EC 5.3.1.12). Catalysed by glucuronate isomerase: uxaC.
- L-Serine <=> Pyruvate. L-Serine <=> Pyruvate + Ammonia (R00220, EC 4.3.1.19). Catalysed by threonine dehydratase: tdcB, ilvA.
- 8-Amino-7-(carboxyamino)nonanoate <=> Dethiobiotin. 8-Amino-7-(carboxyamino)nonanoate + ATP <=> Dethiobiotin + ADP + Orthophosphate (R12934, EC 6.3.3.3). Catalysed by dethiobiotin synthetase: bioD.
- Decaprenol phosphate + UDP-N-acetyl-D-glucosamine <=> GlcNAc-pyrophosphoryldecaprenol. UDP-N-acetyl-D-glucosamine + Decaprenol phosphate <=> UMP + GlcNAc-pyrophosphoryldecaprenol (R12075, EC 2.7.8.35). Catalysed by UDP-GlcNAc:undecaprenyl-phosphate/decaprenyl-phosphate GlcNAc-1-phosphate transferase: wecA (RHD99_00875), wecA (RHD99_22995).
- GDP-mannose <=> GDP-4-dehydro-6-deoxy-D-mannose. GDP-mannose <=> GDP-4-dehydro-6-deoxy-D-mannose + H2O (R00888, EC 4.2.1.47). Catalysed by GDPmannose 4,6-dehydratase: gmd (RHD99_07995).
- S-Adenosyl-L-methionine <=> S-Adenosyl-L-homocysteine. S-Adenosyl-L-methionine + DNA cytosine <=> S-Adenosyl-L-homocysteine + 5-Methylcytosine in DNA (R04858, EC 2.1.1.37). Catalysed by DNA (cytosine-5)-methyltransferase 1: RHD99_14885.
- 1D-myo-Inositol 3-phosphate <=> myo-Inositol. 1D-myo-Inositol 3-phosphate + H2O <=> myo-Inositol + Orthophosphate (R01187, EC 3.1.3.25). Catalysed by myo-inositol-1(or 4)-monophosphatase: suhB (RHD99_05740).
- (S)-Malate <=> Pyruvate + CO2. (S)-Malate + NADP+ <=> Pyruvate + CO2 + NADPH + H+ (R00216, EC 1.1.1.40). Catalysed by malate dehydrogenase (oxaloacetate-decarboxylating)(NADP+): maeB (RHD99_06105).
- sn-Glycerol 3-phosphate <=> 1-Acyl-sn-glycerol 3-phosphate. sn-Glycerol 3-phosphate + Acyl-CoA <=> 1-Acyl-sn-glycerol 3-phosphate + CoA (R00851, EC 2.3.1.15). Catalysed by glycerol-3-phosphate O-acyltransferase: plsB (RHD99_22280).
- (S)-1-Pyrroline-5-carboxylate <=> L-Proline. L-Proline + NAD+ <=> (S)-1-Pyrroline-5-carboxylate + NADH + H+ (R01248, EC 1.5.1.2). Catalysed by pyrroline-5-carboxylate reductase: proC.
- 1,6-Anhydro-N-acetyl-beta-muramate <=> N-Acetylmuramic acid 6-phosphate. ATP + 1,6-Anhydro-N-acetyl-beta-muramate + H2O <=> ADP + N-Acetylmuramic acid 6-phosphate (R12755, EC 2.7.1.170). Catalysed by anhydro-N-acetylmuramic acid kinase: anmK (RHD99_10605).
- dTDP-4-oxo-6-deoxy-D-glucose <=> dTDP-4-amino-4,6-dideoxy-D-galactose. dTDP-4-amino-4,6-dideoxy-D-galactose + 2-Oxoglutarate <=> dTDP-4-oxo-6-deoxy-D-glucose + L-Glutamate (R04438, EC 2.6.1.59). Catalysed by dTDP-4-amino-4,6-dideoxygalactose transaminase: rffA (RHD99_22970).
- Prephenate <=> L-Arogenate. Oxaloacetate + L-Arogenate <=> L-Aspartate + Prephenate (R01731, EC 2.6.1.57). Catalysed by aromatic-amino-acid transaminase: tyrB.
- alpha-D-Glucose 6-phosphate <=> D-Glucose 1-phosphate. D-Glucose 1-phosphate <=> alpha-D-Glucose 6-phosphate (R00959, EC 5.4.2.2). Catalysed by phosphoglucomutase: pgm.
- Pectin <=> Pectate. Pectin + n H2O <=> n Methanol + Pectate (R02362, EC 3.1.1.11). Catalysed by pectinesterase: RHD99_17260.
- L-Arogenate <=> L-Phenylalanine. L-Arogenate <=> L-Phenylalanine + H2O + CO2 (R00691, EC 4.2.1.51). Catalysed by chorismate mutase / prephenate dehydratase: pheA.
- N-Acetyl-D-glucosamine <=> N-Acetyl-D-glucosamine 6-phosphate. ATP + N-Acetyl-D-glucosamine <=> ADP + N-Acetyl-D-glucosamine 6-phosphate (R01201, EC 2.7.1.59). Catalysed by N-acetylglucosamine kinase: nagK (RHD99_15160).
- Choline <=> Betaine aldehyde. Choline + Acceptor <=> Betaine aldehyde + Reduced acceptor (R01025, EC 1.1.99.1). Catalysed by choline dehydrogenase: betA (RHD99_20660).
- Nitrite <=> Ammonia. Ammonia + 3 NADP+ + 2 H2O <=> Nitrite + 3 NADPH + 3 H+ (R00789, EC 1.7.1.4). Catalysed by nitrite reductase [NAD(P)H]: nirB.
- UDP-N-acetyl-alpha-D-glucosamine <=> UDP-N-acetyl-D-mannosamine (R00420, EC 5.1.3.14). Catalysed by UDP-N-acetylglucosamine 2-epimerase (non-hydrolysing): wecB (RHD99_22985).
- Hexadecanoic acid <=> Palmitoyl-CoA. ATP + Hexadecanoic acid + CoA <=> AMP + Palmitoyl-CoA + Diphosphate (R01280, EC 6.2.1.3). Catalysed by long-chain-fatty-acid---CoA ligase: fadD (RHD99_10155).

Name of this pathway: Metabolic pathways - Buttiauxella selenatireducens
KEGG pathway bsel01100
